Valine, leucine and isoleucine degradation in an organism or community that the file does not name
Subsystem of P. fluorescens SBW25 genome-scale model (Fxe/biomodels), a genome-scale metabolic model of an organism or community that the file does not name. It holds 35 reactions.

reaction | equation | compartment | EC | gene rule | PMID
ketol-acid reductoisomerase | 2,3-dihydroxy-isovalerate + NADP+ <=> 2-acetolactate + H+ + NADPH | cytoplasm | 1.1.1.86 | - | -
putative 3-isopropylmalate dehydrogenase | 3-isopropylmalate + NAD+ <=> 2-isopropyl-3-oxosuccinate + H+ + NADH | cytoplasm | 1.1.1.85 | - | -
Spontaneous: 2-Oxo-4-methyl-3-carboxypentanoate decarboxylation | 2-isopropyl-3-oxosuccinate => 2-ketoisocaproate + CO2 | cytoplasm | - | - | -
branched-chain alpha;-keto acid dehydrogenase | 2-ketoisocaproate + CoA + NAD+ => CO2 + H+ + isovaleryl-CoA + NADH | cytoplasm | 1.2.1.25 | - | -
2-methylacyl-CoA dehydrogenase | FAD + isovaleryl-CoA => 3-methylcrotonyl-CoA + FADH2 | cytoplasm | 1.3.99.10 | - | -
Methylcrotonyl carboxylase LiuAB | 3-methylcrotonyl-CoA + ATP + HCO3- => 3-methylglutaconyl-CoA + ADP + phosphate | cytoplasm | 6.4.1.4 | - | -
Methylglutaconyl-CoA hydratase | 3-methylglutaconyl-CoA + H2O <=> 3-hydroxy-3-methyl-glutaryl-CoA | cytoplasm | 4.2.1.18 | - | -
putative branched-chain-amino-acid aminotransferase | alpha-ketoglutarate + L-leucine <=> 2-ketoisocaproate + L-glutamate | cytoplasm | 2.6.1.42 | - | -
putative branched-chain-amino-acid aminotransferase | alpha-ketoglutarate + L-isoleucine <=> 2-keto-3-methyl-valerate + L-glutamate | cytoplasm | 2.6.1.42 | - | -
putative branched-chain-amino-acid aminotransferase | alpha-ketoglutarate + L-valine <=> 2-keto-isovalerate + L-glutamate | cytoplasm | 2.6.1.42 | - | -
2-isopropylmalate synthase | 2-keto-isovalerate + acetyl-CoA + H2O => 2-isopropylmalate + CoA | cytoplasm | 2.3.3.13 | - | -
3-isopropylmalate dehydratase__3-isopropylmalate dehydratase | 2-isopropylmalate <=> H2O + isopropylmaleate | cytoplasm | 4.2.1.33 | - | -
3-isopropylmalate dehydratase__3-isopropylmalate dehydratase | 3-isopropylmalate <=> H2O + isopropylmaleate | cytoplasm | 4.2.1.33 | - | -
Branched-chain keto acid dehydrogenase | 2-keto-isovalerate + CoA + NAD+ => CO2 + H+ + isobutyryl-CoA + NADH | cytoplasm | 1.2.1.25 | - | -
2-methylacyl-CoA dehydrogenase | FAD + isobutyryl-CoA => FADH2 + methylacrylyl-CoA | cytoplasm | 1.3.99.12 | - | -
putative enoyl-CoA hydratase__putative phenylacetic acid degradation enoyl-CoA hydratase__putative enoyl-CoA hydratase | H2O + methylacrylyl-CoA <=> 3-hydroxy-isobutyryl-CoA | cytoplasm | 4.2.1.17 | - | -
3-hydroxyisobutyryl-CoA hydrolase | 3-hydroxy-isobutyryl-CoA + H2O => 3-hydroxy-isobutyrate + CoA | cytoplasm | 3.1.2.4 | - | -
3-hydroxyisobutyrate dehydrogenase | 3-hydroxy-isobutyrate + NAD+ => H+ + methylmalonate-semialdehyde + NADH | cytoplasm | 1.1.1.31 | - | -
methylmalonate-semialdehyde dehydrogenase__methylmalonate-semialdehyde dehydrogenase__methylmalonate-semialdehyde dehydrogenase | CoA + methylmalonate-semialdehyde + NAD+ => CO2 + H+ + NADH + propionyl-CoA | cytoplasm | 1.2.1.27 | - | -
branched-chain alpha;-keto acid dehydrogenase | 2-keto-3-methyl-valerate + CoA + NAD+ => CO2 + H+ + NADH + S-2-methyl-butyryl-CoA | cytoplasm | 1.2.1.25 | - | -
acyl-CoA dehydrogenase 2-Methyl-butanoyl-CoA | FAD + S-2-methyl-butyryl-CoA => FADH2 + tiglyl-CoA | cytoplasm | 1.3.99.12 | - | -
putative enoyl-CoA hydratase__putative enoyl-CoA hydratase__putative phenylacetic acid degradation enoyl-CoA hydratase | H2O + tiglyl-CoA <=> 2-methyl-3-hydroxybutyryl-CoA | cytoplasm | 4.2.1.17 | - | -
3-hydroxyacyl-CoA dehydrogenase (2-Methylacetoacetyl-CoA) | 2-methyl-3-hydroxybutyryl-CoA + NAD+ <=> 2-methylacetoacetyl-CoA + H+ + NADH | cytoplasm | 1.1.1.178 | - | -
2-Methylacetyl-CoA thiolase | 2-methylacetoacetyl-CoA + CoA => acetyl-CoA + propionyl-CoA | cytoplasm | 2.3.1.9 | - | -
acetate CoA-transferase | acetate + butyryl-CoA <=> acetyl-CoA + butyrate | cytoplasm | 2.8.3.8 | - | -
acyl-CoA dehydrogenase (butanoyl-CoA)__acyl-CoA dehydrogenase (butanoyl-CoA)__butyryl-CoA dehydrogenase | butyryl-CoA + FAD => crotonyl-CoA + FADH2 | cytoplasm | 1.3.99.2 | - | -
putative alcohol dehydrogenase__probable alcohol dehydrogenase | H+ + isobutanal + NADH <=> isobutanol + NAD+ | cytoplasm | 1.1.1.1 | - | -
putative leucine dehydrogenase | H2O + L-leucine + NAD+ => 2-ketoisocaproate + ammonia + H+ + NADH | cytoplasm | 1.4.1.9 | - | -
leucyl-tRNA synthetase | ATP + L-leucine + tRNAleu => AMP + diphosphate + L-leucyl-tRNAleu | cytoplasm | 6.1.1.4 | - | -
pyridoxamine 5'-phosphate oxidase | O2 + pyridoxine-5'-phosphate => H2O2 + pyridoxal 5'-phosphate | cytoplasm | 1.4.3.5 | - | -
acetolactate synthase isozyme__putative acetohydroxyacid synthase__putative acetolactate synthase large subunit | 2-oxobutanoate + pyruvate => 2-aceto-2-hydroxy-butyrate + CO2 | cytoplasm | 2.2.1.6 | - | -
ketol-acid reductoisomerase | 2-aceto-2-hydroxy-butyrate + H+ + NADPH <=> 2,3-dihydroxy-3-methylvalerate + NADP+ | cytoplasm | 1.1.1.86 | - | -
putative dihydroxy-acid dehydratase__dihydroxy-acid dehydratase | 2,3-dihydroxy-3-methylvalerate => 2-keto-3-methyl-valerate + H2O | cytoplasm | 4.2.1.9 | - | -
isoleucyl-tRNA synthetase | ATP + L-isoleucine + tRNAile => AMP + diphosphate + L-isoleucyl-tRNAile | cytoplasm | 6.1.1.5 | - | -
valyl-tRNA synthetase | ATP + L-valine + tRNAval => AMP + diphosphate + L-valyl-tRNAval | cytoplasm | 6.1.1.9 | - | -